Glycosaminoglycan degradation in Shewanella baltica (strain OS185)
Subsystem of Path2Models BMID000000141705, a genome-scale metabolic model of Shewanella baltica (strain OS185). It holds 2 reactions and 2 genes.
The model assigns no subsystems; reactions are grouped by the KEGG pathway of their KEGG reaction, so a group may be only a fragment of its pathway. Arrows are two-way because the pipeline did not curate directions.

reaction | equation | compartment | EC | gene rule | PMID
R07809_c | H2O + MNXM9280 ⇌ N-acetyl-D-galactosamine + MNXM9325 | intracellular | 3.2.1.52 | Shew185_1143 or Shew185_1396 | -
R07810_c | H2O + MNXM7904 ⇌ N-acetyl-D-galactosamine + MNXM9325 | intracellular | 3.2.1.52 | Shew185_1143 or Shew185_1396 | -

Genes: Shew185_1143, Shew185_1396